1008457.3 (emmamglass/ProbioticsAndWomensHealth): Phenylalanine, tyrosine and tryptophan biosynthesis
Organism: Myroides injenensis M09-0166
19 reactions and 23 genes.
The model file names no subsystems; reactions are grouped by the subsystem or pathway that their identifiers have in BiGG, VMH, KEGG or MetaCyc, so a group may be only a fragment of its pathway.
Gene identifiers with a prefix, such as puv:PUV_21100, appear to be sequence matches in KEGG and can belong to other species.

1. Shikimate 5-Dehydrogenase, EC 1.1.1.25, 1.1.1.282
   Shikimate + NADP <-> NADPH + H+ + 3-Dehydroshikimate  (cytosol)
   Genes: puv:PUV_21100 or myr:MYRA21_2381

2. 3-DEHYDROQUINATE-DEHYDRATASE-RXN, EC 4.2.1.10
   5-Dehydroquinate <-> 3-Dehydroshikimate + H2O  (cytosol)
   Genes: puv:PUV_21100 or mpw:MPR_0867

3. 3-Dehydroshikimate hydro-lyase, EC 4.2.1.118
   3-Dehydroshikimate -> Protocatechuate + H2O  (cytosol)
   Genes: mmad:MMJJ_18570

4. L-arogenate:2-oxoglutarate aminotransferase, EC 2.6.1.57, 2.6.1.78
   Pretyrosine + Oxaloacetate <-> Prephenate + L-Aspartate  (cytosol)
   Genes: mdv:C5Q96_00430

5. Prephenate Dehydratase, EC 4.2.1.51, 4.2.1.91
   H+ + Prephenate -> H2O + CO2 + Phenylpyruvate  (cytosol)
   Genes: mpw:MPR_2355

6. Prephenate Dehydrogenase, EC 1.3.1.12
   NAD + Prephenate -> NADH + CO2 + p-hydroxyphenylpyruvate  (cytosol)
   Genes: mpw:MPR_0270

7. 3-Dehydroquinate-Synthase-Rxn.D, EC 4.2.3.4
   DAHP -> Phosphate + 5-Dehydroquinate  (cytosol)
   Genes: myr:MYRA21_2996

8. L-Arogenate hydro-lyase (decarboxylating), EC 4.2.1.51, 4.2.1.91
   H+ + Pretyrosine -> H2O + CO2 + L-Phenylalanine  (cytosol)
   Genes: mpw:MPR_2355

9. ATP:shikimate 3-phosphotransferase, EC 2.7.1.71
   ATP + Shikimate <-> ADP + H+ + 3-phosphoshikimate  (cytosol)
   Genes: mpw:MPR_2852

10. 3-Phosphoshikimate 1-Carboxyvinyltransferase, EC 2.5.1.19
   3-phosphoshikimate + Phosphoenolpyruvate -> 5-O--1-Carboxyvinyl-3-phosphoshikimate + Phosphate  (cytosol)
   Genes: rar:RIA_1481 or elt:FGE20_03965 or myr:MYRA21_1880

11. Chorismate Synthase, EC 4.2.3.5
   5-O--1-Carboxyvinyl-3-phosphoshikimate -> Phosphate + Chorismate  (cytosol)
   Genes: myr:MYRA21_2819

12. ANS, EC 4.1.3.27
   Chorismate + L-Glutamine -> Anthranilate + Pyruvate + L-Glutamate + H+  (cytosol)
   Genes: fpsz:AMR72_03105 or mpw:MPR_0213

13. ANPRT, EC 2.4.2.18
   Anthranilate + PRPP -> N-5-phosphoribosyl-anthranilate + PPi + H+  (cytosol)
   Genes: myz:BK054_06385 or daa:AKL17_1428

14. Pra Isomerase, EC 5.3.1.24
   N-5-phosphoribosyl-anthranilate <-> 1-(2-carboxyphenylamino)-1-deoxyribulose 5-phosphate  (cytosol)
   Genes: myz:BK054_06375

15. 1-(2-Carboxyphenylamino)-1-deoxy-D-ribulose-5-phosphate, EC 4.1.1.48
   1-(2-carboxyphenylamino)-1-deoxyribulose 5-phosphate + H+ -> Indoleglycerol phosphate + H2O + CO2  (cytosol)
   Genes: mpw:MPR_0211

16. (1S,2R)-1-C-(Indol-3-Yl)Glycerol 3-Phosphate D-Glyceraldehyde-3-Phosphate-Lyase, EC 4.1.2.8, 4.2.1.20
   Indoleglycerol phosphate <-> indol + Glyceraldehyde3-phosphate  (cytosol)
   Genes: myr:MYRA21_1372 or myr:MYRA21_1371 or myr:MYRA21_0258

17. L-Serine hydro-lyase (adding indoleglycerol-phosphate), EC 4.2.1.122, 4.2.1.20
   L-Serine + indol -> L-Tryptophan + H2O  (cytosol)
   Genes: myr:MYRA21_1372 or myr:MYRA21_1371 or myr:MYRA21_0258

18. Chorismate Pyruvate-Lyase (Amino-Accepting; Anthranilate-Forming), EC 4.1.3.27
   NH3 + Chorismate -> H2O + Pyruvate + H+ + Anthranilate  (cytosol)
   Genes: fpsz:AMR72_03105 or mpw:MPR_0213

19. Chorismate Mutase, EC 5.4.99.5
   Chorismate -> Prephenate  (cytosol)
   Genes: myr:MYRA21_1865

Genes: mpw:MPR_0211, puv:PUV_21100, mpw:MPR_0867, myr:MYRA21_2381, fpsz:AMR72_03105, mpw:MPR_0213, myz:BK054_06385, daa:AKL17_1428, mdv:C5Q96_00430, myz:BK054_06375, myr:MYRA21_1372, myr:MYRA21_1371, myr:MYRA21_0258, myr:MYRA21_2996, rar:RIA_1481, elt:FGE20_03965, myr:MYRA21_1880, mmad:MMJJ_18570, mpw:MPR_2355, myr:MYRA21_1865, mpw:MPR_0270, myr:MYRA21_2819, mpw:MPR_2852